Transport, Inner Membrane in Kluyvera cryocrescens NBRC 102467 (part 2 of 3)
Subsystem of EMBL GEMs Kluyvera cryocrescens NBRC 102467, a genome-scale metabolic model of Kluyvera cryocrescens NBRC 102467. It holds 301 reactions and 258 genes.
The model file names no subsystems; reactions are grouped by the subsystem or pathway that their identifiers have in BiGG, VMH, KEGG or MetaCyc, so a group may be only a fragment of its pathway.

reaction | equation | compartment | EC | gene rule | PMID
Sn-glycerol-3-phosphoethanolamine transport via ABC system (periplasm) | ATP [cytosol] + H2O [cytosol] + Sn-Glycero-3-phosphoethanolamine [periplasm] → ADP [cytosol] + Sn-Glycero-3-phosphoethanolamine [cytosol] + H+ [cytosol] + Phosphate [cytosol] | several | - | (KCR01S_RS06075 [WP_061281081_1] and ugpE [WP_061282587_1] and ugpA [WP_061282588_1] and ugpB [WP_061282589_1]) or (KCR01S_RS10080 [WP_061282586_1] and ugpE [WP_061282587_1] and ugpA [WP_061282588_1] and ugpB [WP_061282589_1]) | -
Sn-glycerol-3-phosphoglycerol transport via ABC system (periplasm) | ATP [cytosol] + H2O [cytosol] + Glycerophosphoglycerol [periplasm] → ADP [cytosol] + Glycerophosphoglycerol [cytosol] + H+ [cytosol] + Phosphate [cytosol] | several | - | (KCR01S_RS06075 [WP_061281081_1] and ugpE [WP_061282587_1] and ugpA [WP_061282588_1] and ugpB [WP_061282589_1]) or (KCR01S_RS10080 [WP_061282586_1] and ugpE [WP_061282587_1] and ugpA [WP_061282588_1] and ugpB [WP_061282589_1]) | -
Sn-glycerol-3-phosphoethanolamine transport via ABC system (periplasm) | ATP [cytosol] + H2O [cytosol] + Sn-Glycero-3-phospho-1-inositol [periplasm] → ADP [cytosol] + Sn-Glycero-3-phospho-1-inositol [cytosol] + H+ [cytosol] + Phosphate [cytosol] | several | - | (KCR01S_RS06075 [WP_061281081_1] and ugpE [WP_061282587_1] and ugpA [WP_061282588_1] and ugpB [WP_061282589_1]) or (KCR01S_RS10080 [WP_061282586_1] and ugpE [WP_061282587_1] and ugpA [WP_061282588_1] and ugpB [WP_061282589_1]) | -
Sn-glycerol-3-phosphoserine transport via ABC system (periplasm) | ATP [cytosol] + H2O [cytosol] + Glycerophosphoserine [periplasm] → ADP [cytosol] + Glycerophosphoserine [cytosol] + H+ [cytosol] + Phosphate [cytosol] | several | - | (KCR01S_RS06075 [WP_061281081_1] and ugpE [WP_061282587_1] and ugpA [WP_061282588_1] and ugpB [WP_061282589_1]) or (KCR01S_RS10080 [WP_061282586_1] and ugpE [WP_061282587_1] and ugpA [WP_061282588_1] and ugpB [WP_061282589_1]) | -
Glucose-6-phosphate transport via phosphate antiport (periplasm) | 2 Phosphate [cytosol] + D-Glucose 6-phosphate [periplasm] → D-Glucose 6-phosphate [cytosol] + 2 Phosphate [periplasm] | several | - | uhpT [WP_061280500_1] | -
D-galactose transport via ABC system (periplasm) | ATP [cytosol] + H2O [cytosol] + D-Galactose [periplasm] → ADP [cytosol] + D-Galactose [cytosol] + H+ [cytosol] + Phosphate [cytosol] | several | 3.6.3.17 | yjfF [WP_061284176_1] and WP_061284179.1 and ytfR [WP_061284180_1] and ytfQ [WP_061284182_1] | -
D-galactonate transport via proton symport (periplasm) | D-Galactonate [periplasm] + H+ [periplasm] → D-Galactonate [cytosol] + H+ [cytosol] | several | - | KCR01S_RS20060 [WP_061284780_1] | -
D-galactarte transport via proton symport, reversible (periplasm) | D-Galactarate [periplasm] + H+ [periplasm] ⇌ D-Galactarate [cytosol] + H+ [cytosol] | several | - | KCR01S_RS07645 [WP_061281757_1] or KCR01S_RS15100 [WP_061283510_1] | -
D-galactose transport in via proton symport (periplasm) | D-Galactose [periplasm] + H+ [periplasm] → D-Galactose [cytosol] + H+ [cytosol] | several | - | KCR01S_RS13490 [WP_061283239_1] | -
D-galacturonate transport via proton symport, reversible (periplasm) | D-Galacturonate [periplasm] + H+ [periplasm] ⇌ D-Galacturonate [cytosol] + H+ [cytosol] | several | - | KCR01S_RS07770 [WP_061281803_1] or KCR01S_RS08325 [WP_061282022_1] | -
D-Glucosamine 6-phosphate transport via phosphate antiport (periplasm) | 2 Phosphate [cytosol] + D-Glucosamine 6-phosphate [periplasm] → D-Glucosamine 6-phosphate [cytosol] + 2 Phosphate [periplasm] | several | - | uhpT [WP_061280500_1] | -
D-glucosamine transport via PEP:Pyr PTS (periplasm) | Phosphoenolpyruvate [cytosol] + D-Glucosamine [periplasm] → D-Glucosamine 6-phosphate [cytosol] + Pyruvate [cytosol] | several | - | ptsH [WP_002913505_1] and KCR01S_RS06000 [WP_052285627_1] and manY [WP_061281045_1] and manX [WP_061281049_1] and ptsI [WP_061282972_1] | -
D-gluconate transport via proton symport, reversible (periplasm) | D-Gluconate [periplasm] + H+ [periplasm] ⇌ D-Gluconate [cytosol] + H+ [cytosol] | several | - | gntT [WP_052282841_1] or gntU [WP_052282857_1] or dsdX [WP_061280475_1] or KCR01S_RS13185 [WP_061283186_1] | -
D-glucose transport via PEP:Pyr PTS (periplasm) | Phosphoenolpyruvate [cytosol] + D-Glucose [periplasm] → D-Glucose 6-phosphate [cytosol] + Pyruvate [cytosol] | several | - | (ptsH [WP_002913505_1] and crr [WP_052282364_1]) or (ptsH [WP_002913505_1] and crr [WP_052282364_1] and ptsG [WP_061280191_1]) or (ptsH [WP_002913505_1] and crr [WP_052282364_1] and malX [WP_061279616_1] and ptsI [WP_061282972_1]) or (ptsH [WP_002913505_1] and crr [WP_052282364_1] and ptsG [WP_061280191_1] and ptsI [WP_061282972_1]) or (ptsH [WP_002913505_1] and KCR01S_RS06000 [WP_052285627_1] and manY [WP_061281045_1] and manX [WP_061281049_1] and ptsI [WP_061282972_1]) | -
D-glucarate transport via proton symport, reversible (periplasm) | D-Glucarate [periplasm] + H+ [periplasm] ⇌ D-Glucarate [cytosol] + H+ [cytosol] | several | - | KCR01S_RS07645 [WP_061281757_1] or KCR01S_RS15100 [WP_061283510_1] | -
D-glucose transport in via proton symport (periplasm) | D-Glucose [periplasm] + H+ [periplasm] → D-Glucose [cytosol] + H+ [cytosol] | several | - | KCR01S_RS13490 [WP_061283239_1] | -
D-glucuronate transport via proton symport, reversible (periplasm) | D-Glucuronate [periplasm] + H+ [periplasm] ⇌ D-Glucuronate [cytosol] + H+ [cytosol] | several | - | KCR01S_RS07770 [WP_061281803_1] or KCR01S_RS08325 [WP_061282022_1] or kdgT [WP_061283322_1] | -
L-glutamine transport via ABC system (periplasm) | ATP [cytosol] + H2O [cytosol] + L-Glutamine [periplasm] → ADP [cytosol] + L-Glutamine [cytosol] + H+ [cytosol] + Phosphate [cytosol] | several | 3.6.3.21 | (KCR01S_RS03820 [WP_061279881_1] and KCR01S_RS08015 [WP_061281909_1]) or (KCR01S_RS03120 [WP_061279699_1] and glnP [WP_061282737_1] and glnH [WP_061282739_1]) or (glnQ [WP_061282735_1] and glnP [WP_061282737_1] and glnH [WP_061282739_1]) | -
L-glutamate transport via ABC system (periplasm) | ATP [cytosol] + H2O [cytosol] + L-Glutamate [periplasm] → ADP [cytosol] + L-Glutamate [cytosol] + H+ [cytosol] + Phosphate [cytosol] | several | 3.6.3.21 | KCR01S_RS14850 [WP_052284813_1] and KCR01S_RS14845 [WP_061283456_1] and gltK [WP_061283457_1] and KCR01S_RS14860 [WP_061283458_1] | -
L-glutamate transport via proton symport, reversible (periplasm) | L-Glutamate [periplasm] + H+ [periplasm] ⇌ L-Glutamate [cytosol] + H+ [cytosol] | several | - | KCR01S_RS00375 [WP_061279147_1] or gltP [WP_061283344_1] | -
Na+/glutamate symport (periplasm) | L-Glutamate [periplasm] + Sodium [periplasm] → L-Glutamate [cytosol] + Sodium [cytosol] | several | - | gltS [WP_061280763_1] | -
Glyceraldehyde facilitated diffusion (periplasm) | D-Glyceraldehyde [periplasm] ⇌ D-Glyceraldehyde [cytosol] | several | - | KCR01S_RS05580 [WP_061280768_1] | -
Glycine betaine transport via ABC system (periplasm) | ATP [cytosol] + H2O [cytosol] + Glycine betaine [periplasm] → ADP [cytosol] + Glycine betaine [cytosol] + H+ [cytosol] + Phosphate [cytosol] | several | - | KCR01S_RS01470 [WP_061279377_1] and KCR01S_RS01480 [WP_061279378_1] and osmF [WP_061279379_1] and KCR01S_RS01475 [WP_061279468_1] | -
Glycine betaine transport via proton symport (periplasm) | Glycine betaine [periplasm] + H+ [periplasm] → Glycine betaine [cytosol] + H+ [cytosol] | several | - | proP [WP_061283321_1] | -
Sn-Glycerol 2-phosphate transport via ABC system (periplasm) | ATP [cytosol] + H2O [cytosol] + Glycerol 2-phosphate [periplasm] → ADP [cytosol] + Glycerol 2-phosphate [cytosol] + H+ [cytosol] + Phosphate [cytosol] | several | - | (KCR01S_RS06075 [WP_061281081_1] and ugpE [WP_061282587_1] and ugpA [WP_061282588_1] and ugpB [WP_061282589_1]) or (KCR01S_RS10080 [WP_061282586_1] and ugpE [WP_061282587_1] and ugpA [WP_061282588_1] and ugpB [WP_061282589_1]) | -
Sn-Glycerol 3-phosphate transport via ABC system (periplasm) | ATP [cytosol] + H2O [cytosol] + Glycerol 3-phosphate [periplasm] → ADP [cytosol] + Glycerol 3-phosphate [cytosol] + H+ [cytosol] + Phosphate [cytosol] | several | 3.6.3.20 | (KCR01S_RS06075 [WP_061281081_1] and ugpE [WP_061282587_1] and ugpA [WP_061282588_1] and ugpB [WP_061282589_1]) or (KCR01S_RS10080 [WP_061282586_1] and ugpE [WP_061282587_1] and ugpA [WP_061282588_1] and ugpB [WP_061282589_1]) | -
Glycerol-3-phosphate : phosphate antiporter (periplasm) | Phosphate [cytosol] + Glycerol 3-phosphate [periplasm] → Glycerol 3-phosphate [cytosol] + Phosphate [periplasm] | several | - | uhpC [WP_061280497_1] | -
D-glycerate transport via proton symport, reversible (periplasm) | (R)-Glycerate [periplasm] + H+ [periplasm] ⇌ (R)-Glycerate [cytosol] + H+ [cytosol] | several | - | KCR01S_RS07645 [WP_061281757_1] or KCR01S_RS15100 [WP_061283510_1] | -
Glycolate transport via proton symport, reversible (periplasm) | Glycolate [periplasm] + H+ [periplasm] ⇌ Glycolate [cytosol] + H+ [cytosol] | several | - | lldP [WP_061280923_1] | -
Glycolate transport via sodium symport (periplasm) | Glycolate [periplasm] + Sodium [periplasm] → Glycolate [cytosol] + Sodium [cytosol] | several | - | actP [WP_061283347_1] | -
Glycerol transport via channel (periplasm) | Glycerol [cytosol] ⇌ Glycerol [periplasm] | several | - | KCR01S_RS05580 [WP_061280768_1] (can also be spontaneous) | -
Glycine transport in via proton symport (periplasm) | Glycine [periplasm] + H+ [periplasm] → Glycine [cytosol] + H+ [cytosol] | several | - | thrP [WP_061283899_1] or cycA [WP_061284230_1] | -
Glycine transport in via sodium symport (periplasm) | Glycine [periplasm] + Sodium [periplasm] → Glycine [cytosol] + Sodium [cytosol] | several | - | KCR01S_RS12250 [WP_061283011_1] | -
Guanosine transport in via proton symport (periplasm) | Guanosine [periplasm] + H+ [periplasm] → Guanosine [cytosol] + H+ [cytosol] | several | - | KCR01S_RS13375 [WP_061283218_1] | -
Guanine transport in via proton symport (periplasm) | Guanine [periplasm] + H+ [periplasm] → Guanine [cytosol] + H+ [cytosol] | several | - | KCR01S_RS01420 [WP_061279370_1] or KCR01S_RS05565 [WP_061280759_1] | -
H2O transport via diffusion (periplasm) | H2O [periplasm] ⇌ H2O [cytosol] | several | - | aqpZ [WP_061282834_1] (can also be spontaneous) | -
H2s transport (periplasm) | Hydrogen sulfide [cytosol] → Hydrogen sulfide [periplasm] | several | - | none (spontaneous) | -
Hydrogen transport diffusion (periplasm) | H2 [periplasm] ⇌ H2 [cytosol] | several | - | none (spontaneous) | -
3-hydroxycinnamic acid transport via proton symport, reversible (periplasm) | 3-hydroxycinnamic acid [periplasm] + H+ [periplasm] ⇌ 3-hydroxycinnamic acid [cytosol] + H+ [cytosol] | several | - | mhpT [WP_061283675_1] | -
L-histidine transport via ABC system (periplasm) | ATP [cytosol] + H2O [cytosol] + L-Histidine [periplasm] → ADP [cytosol] + H+ [cytosol] + L-Histidine [cytosol] + Phosphate [cytosol] | several | 3.6.3.21 | (KCR01S_RS03820 [WP_061279881_1] and KCR01S_RS08015 [WP_061281909_1]) or (KCR01S_RS16770 [WP_052285432_1] and hisP [WP_061284137_1] and KCR01S_RS16775 [WP_061284139_1] and hisJ [WP_061284142_1]) | -
L-histidine reversible transport via proton symport (periplasm) | H+ [periplasm] + L-Histidine [periplasm] ⇌ H+ [cytosol] + L-Histidine [cytosol] | several | - | aroP [WP_061282326_1] | -
L-homoserineserine efflux via proton symport | L-Homoserine [cytosol] + H+ [periplasm] → H+ [cytosol] + L-Homoserine [periplasm] | several | - | rhtA [WP_061282741_1] or leuE [WP_061283575_1] or rhtB [WP_061283867_1] | -
3-(3-hydroxyphenyl)propionate transport via proton symport, reversible (periplasm) | 3-(3-hydroxy-phenyl)propionate [periplasm] + H+ [periplasm] ⇌ 3-(3-hydroxy-phenyl)propionate [cytosol] + H+ [cytosol] | several | - | mhpT [WP_061283675_1] | -
Hypoxanthine transport in via proton symport (periplasm) | H+ [periplasm] + Hypoxanthine [periplasm] → H+ [cytosol] + Hypoxanthine [cytosol] | several | - | KCR01S_RS01420 [WP_061279370_1] | -
ICITt kt | H+ [periplasm] + Isocitrate [periplasm] ⇌ H+ [cytosol] + Isocitrate [cytosol] | several | - | - | -
L-idonate transport via proton symport, reversible (periplasm) | H+ [periplasm] + L-Idonate [periplasm] ⇌ H+ [cytosol] + L-Idonate [cytosol] | several | 3.6.3 | - | -
L-isoleucine transport via ABC system (periplasm) | ATP [cytosol] + H2O [cytosol] + L-Isoleucine [periplasm] → ADP [cytosol] + H+ [cytosol] + L-Isoleucine [cytosol] + Phosphate [cytosol] | several | - | (livG [WP_052282870_1] and WP_052282875.1 and livM [WP_061282590_1] and livH [WP_061282591_1] and WP_061282655.1) or (KCR01S_RS00495 [WP_052283505_1] and KCR01S_RS00500 [WP_061279189_1] and livM [WP_061279190_1] and KCR01S_RS00515 [WP_061279192_1] and KCR01S_RS00510 [WP_061279455_1]) | -
L-isoleucine reversible transport via proton symport (periplasm) | H+ [periplasm] + L-Isoleucine [periplasm] ⇌ H+ [cytosol] + L-Isoleucine [cytosol] | several | - | brnQ [WP_061284646_1] | -
Na+/myo-inositol symporter (periplasm) | Myo-Inositol [periplasm] + Sodium [periplasm] → Myo-Inositol [cytosol] + Sodium [cytosol] | several | - | KCR01S_RS05010 [WP_061280446_1] | -
Inosine transport in via proton symport (periplasm) | H+ [periplasm] + Inosine [periplasm] ⇌ H+ [cytosol] + Inosine [cytosol] | several | - | KCR01S_RS13375 [WP_061283218_1] | -
Isethionate transport via ABC system (periplasm) | ATP [cytosol] + H2O [cytosol] + Isethionic acid [periplasm] → ADP [cytosol] + H+ [cytosol] + Isethionic acid [cytosol] + Phosphate [cytosol] | several | - | (KCR01S_RS04060 [WP_061279973_1] and KCR01S_RS04065 [WP_061279974_1] and KCR01S_RS21860 [WP_061285048_1]) or (tauA [WP_061284622_1] and tauB [WP_061284623_1] and tauC [WP_061284624_1]) | -
KDO(2)-lipid IV A transport via ABC system (periplasm) | ATP [cytosol] + H2O [cytosol] + KDO(2)-lipid IV(A) [cytosol] → ADP [cytosol] + H+ [cytosol] + Phosphate [cytosol] + KDO(2)-lipid IV(A) [periplasm] | several | - | KCR01S_RS08545 [WP_061282090_1] or msbA [WP_061283714_1] | -
L-alanyl-D-glutamate transport in via proton symport (periplasm) | L-alanine-D-glutamate [periplasm] + H+ [periplasm] → L-alanine-D-glutamate [cytosol] + H+ [cytosol] | several | - | dtpA [WP_061279585_1] or KCR01S_RS07885 [WP_061281852_1] or dtpD [WP_061283422_1] | -
L-alanyl-L-glutamate transport in via proton symport (periplasm) | L-alanine-L-glutamate [periplasm] + H+ [periplasm] → L-alanine-L-glutamate [cytosol] + H+ [cytosol] | several | - | dtpA [WP_061279585_1] or KCR01S_RS07885 [WP_061281852_1] or dtpD [WP_061283422_1] | -
L-leucine transport via ABC system (periplasm) | ATP [cytosol] + H2O [cytosol] + L-Leucine [periplasm] → ADP [cytosol] + H+ [cytosol] + L-Leucine [cytosol] + Phosphate [cytosol] | several | - | (livG [WP_052282870_1] and WP_052282875.1 and livM [WP_061282590_1] and livH [WP_061282591_1] and WP_061282655.1) or (livG [WP_052282870_1] and livM [WP_061282590_1] and livH [WP_061282591_1] and livK [WP_061282592_1] and WP_061282655.1) or (KCR01S_RS00495 [WP_052283505_1] and KCR01S_RS00500 [WP_061279189_1] and livM [WP_061279190_1] and KCR01S_RS00515 [WP_061279192_1] and KCR01S_RS00510 [WP_061279455_1]) | -
L-leucine reversible transport via proton symport (periplasm) | H+ [periplasm] + L-Leucine [periplasm] ⇌ H+ [cytosol] + L-Leucine [cytosol] | several | - | brnQ [WP_061284646_1] | -
Lipoate transport via proton symport (periplasm) | H+ [periplasm] + Lipoate [periplasm] → H+ [cytosol] + Lipoate [cytosol] | several | - | - | -
L-lactate reversible transport via proton symport (periplasm) | H+ [periplasm] + L-Lactate [periplasm] ⇌ H+ [cytosol] + L-Lactate [cytosol] | several | - | lldP [WP_061280923_1] | -
L-Lyxose transport via proton symport (periplasm) | H+ [periplasm] + L-Lyxose [periplasm] → H+ [cytosol] + L-Lyxose [cytosol] | several | - | rhaT [WP_061284404_1] | -
D-Malate transport via proton symport (2 H) (periplasm) | 2 H+ [periplasm] + D-Malate [periplasm] → 2 H+ [cytosol] + D-Malate [cytosol] | several | - | KCR01S_RS10405 [WP_061282645_1] | -
Malate transport via proton symport (2 H) (periplasm) | 2 H+ [periplasm] + L-Malate [periplasm] → 2 H+ [cytosol] + L-Malate [cytosol] | several | - | KCR01S_RS10405 [WP_061282645_1] | -
Malate transport via proton symport (3 H) (periplasm) | 3 H+ [periplasm] + L-Malate [periplasm] → 3 H+ [cytosol] + L-Malate [cytosol] | several | - | KCR01S_RS22580 [WP_061285157_1] | -
Maltose transport via ABC system (periplasm) | ATP [cytosol] + H2O [cytosol] + Maltose [periplasm] → ADP [cytosol] + H+ [cytosol] + Maltose [cytosol] + Phosphate [cytosol] | several | 3.6.3.19 | malK [WP_061283374_1] and malE [WP_061283375_1] and malF [WP_061283376_1] and malG [WP_061283377_1] | -
Maltohexaose transport via ABC system (periplasm) | ATP [cytosol] + H2O [cytosol] + Maltohexaose [periplasm] → ADP [cytosol] + H+ [cytosol] + Maltohexaose [cytosol] + Phosphate [cytosol] | several | - | malK [WP_061283374_1] and malE [WP_061283375_1] and malF [WP_061283376_1] and malG [WP_061283377_1] | -
Maltopentaose transport via ABC system (periplasm) | ATP [cytosol] + H2O [cytosol] + Maltopentaose [periplasm] → ADP [cytosol] + H+ [cytosol] + Maltopentaose [cytosol] + Phosphate [cytosol] | several | - | malK [WP_061283374_1] and malE [WP_061283375_1] and malF [WP_061283376_1] and malG [WP_061283377_1] | -
Maltose transport via PEP:Pyr PTS (periplasm) | Phosphoenolpyruvate [cytosol] + Maltose [periplasm] → Maltose 6'-phosphate [cytosol] + Pyruvate [cytosol] | several | - | (ptsH [WP_002913505_1] and crr [WP_052282364_1]) or (ptsH [WP_002913505_1] and crr [WP_052282364_1] and malX [WP_061279616_1] and ptsI [WP_061282972_1]) | -
Maltotriose transport via ABC system (periplasm) | ATP [cytosol] + H2O [cytosol] + Maltotriose [periplasm] → ADP [cytosol] + H+ [cytosol] + Maltotriose [cytosol] + Phosphate [cytosol] | several | 3.6.3 | malK [WP_061283374_1] and malE [WP_061283375_1] and malF [WP_061283376_1] and malG [WP_061283377_1] | -
Maltotetraose transport via ABC system (periplasm) | ATP [cytosol] + H2O [cytosol] + Maltotetraose [periplasm] → ADP [cytosol] + H+ [cytosol] + Maltotetraose [cytosol] + Phosphate [cytosol] | several | 3.6.3 | malK [WP_061283374_1] and malE [WP_061283375_1] and malF [WP_061283376_1] and malG [WP_061283377_1] | -
Mannose-6-phosphate transport via phosphate antiport (periplasm) | 2 Phosphate [cytosol] + D-Mannose 6-phosphate [periplasm] → D-Mannose 6-phosphate [cytosol] + 2 Phosphate [periplasm] | several | - | uhpT [WP_061280500_1] | -
2-O-alpha-mannosyl-D-glycerate transport via PEP:Pyr PTS (periplasm) | Phosphoenolpyruvate [cytosol] + 2(alpha-D-Mannosyl)-D-glycerate [periplasm] → 2(alpha-D-Mannosyl-6-phosphate)-D-glycerate [cytosol] + Pyruvate [cytosol] | several | - | ptsH [WP_002913505_1] and ptsI [WP_061282972_1] and mngA [WP_061283411_1] | -
D-mannose transport via PEP:Pyr PTS (periplasm) | Phosphoenolpyruvate [cytosol] + D-Mannose [periplasm] → D-Mannose 6-phosphate [cytosol] + Pyruvate [cytosol] | several | - | ptsH [WP_002913505_1] and KCR01S_RS06000 [WP_052285627_1] and manY [WP_061281045_1] and manX [WP_061281049_1] and ptsI [WP_061282972_1] | -
Methanol reversible transport via diffusion (periplasm) | Methanol [periplasm] ⇌ Methanol [cytosol] | several | - | none (spontaneous) | -
L-methionine transport via ABC system (periplasm) | ATP [cytosol] + H2O [cytosol] + L-Methionine [periplasm] → ADP [cytosol] + H+ [cytosol] + L-Methionine [cytosol] + Phosphate [cytosol] | several | - | (KCR01S_RS09600 [WP_052285370_1] and KCR01S_RS04200 [WP_061280058_1]) or (KCR01S_RS09600 [WP_052285370_1] and metN [WP_052285371_1] and KCR01S_RS09595 [WP_061282457_1]) | -
L-methionine S-oxide transport via ABC system (periplasm) | ATP [cytosol] + H2O [cytosol] + L-Methionine Sulfoxide [periplasm] → ADP [cytosol] + H+ [cytosol] + L-Methionine Sulfoxide [cytosol] + Phosphate [cytosol] | several | - | - | -
L-methionine R-oxide transport via ABC system (periplasm) | ATP [cytosol] + H2O [cytosol] + L-methionine-R-sulfoxide [periplasm] → ADP [cytosol] + H+ [cytosol] + L-methionine-R-sulfoxide [cytosol] + Phosphate [cytosol] | several | - | - | -
S-methylmethionine permease (periplasm) | H+ [periplasm] + S-Methyl-L-methionine [periplasm] → H+ [cytosol] + S-Methyl-L-methionine [cytosol] | several | - | mmuP [WP_061284766_1] | -
Mannitol transport via PEP:Pyr PTS (periplasm) | Phosphoenolpyruvate [cytosol] + D-Mannitol [periplasm] → D-Mannitol 1-phosphate [cytosol] + Pyruvate [cytosol] | several | - | (ptsH [WP_002913505_1] and KCR01S_RS10550 [WP_061282676_1]) or (ptsH [WP_002913505_1] and KCR01S_RS10550 [WP_061282676_1] and ptsI [WP_061282972_1]) | -
Manganese (Mn+2) transport in via proton symport (periplasm) | H+ [periplasm] + Mn2+ [periplasm] → H+ [cytosol] + Mn2+ [cytosol] | several | - | KCR01S_RS21405 [WP_061284996_1] | -
Methanesulfonate transport via ABC system (periplasm) | ATP [cytosol] + H2O [cytosol] + Methanesulfonate [periplasm] → ADP [cytosol] + H+ [cytosol] + Methanesulfonate [cytosol] + Phosphate [cytosol] | several | - | KCR01S_RS04060 [WP_061279973_1] and KCR01S_RS04065 [WP_061279974_1] and KCR01S_RS21860 [WP_061285048_1] | -
Nitrogen exchange, diffusion (periplasm) | Nitrogen [periplasm] ⇌ Nitrogen [cytosol] | several | - | - | -
Nicotinic acid uptake (periplasm) | Nicotinate [periplasm] → Nicotinate [cytosol] | several | - | - | -
NMN permease (periplasm) | NMN [periplasm] → NMN [cytosol] | several | - | pnuC [WP_061282658_1] | -
Nitrate transport via ABC system (periplasm) | ATP [cytosol] + H2O [cytosol] + Nitrate [periplasm] → ADP [cytosol] + H+ [cytosol] + Nitrate [cytosol] + Phosphate [cytosol] | several | 3.6.3.26 | KCR01S_RS06525 [WP_061281341_1] and KCR01S_RS06535 [WP_061281346_1] | -
Oxaloacetate transport via proton symport 2 H  periplasm | 2 H+ [periplasm] + Oxaloacetate [periplasm] → 2 H+ [cytosol] + Oxaloacetate [cytosol] | several | - | KCR01S_RS10405 [WP_061282645_1] or rhtA [WP_061282741_1] | -
Orotate transport via proton symport (2 H) (periplasm) | 2 H+ [periplasm] + Orotate [periplasm] → 2 H+ [cytosol] + Orotate [cytosol] | several | - | KCR01S_RS10405 [WP_061282645_1] | -
Phosphatidate transport via ABC system (n-C12:0, periplasm) | ATP [cytosol] + H2O [cytosol] + 1,2-didodecanoyl-sn-glycerol 3-phosphate [cytosol] → ADP [cytosol] + H+ [cytosol] + Phosphate [cytosol] + 1,2-didodecanoyl-sn-glycerol 3-phosphate [periplasm] | several | - | KCR01S_RS08545 [WP_061282090_1] or msbA [WP_061283714_1] | -
Phosphatidate transport via ABC system (n-C14:0, periplasm) | ATP [cytosol] + H2O [cytosol] + 1,2-ditetradecanoyl-sn-glycerol 3-phosphate [cytosol] → ADP [cytosol] + H+ [cytosol] + Phosphate [cytosol] + 1,2-ditetradecanoyl-sn-glycerol 3-phosphate [periplasm] | several | - | KCR01S_RS08545 [WP_061282090_1] or msbA [WP_061283714_1] | -
Phosphatidate transport via ABC system (n-C14:1, periplasm) | ATP [cytosol] + H2O [cytosol] + 1,2-ditetradec-7-enoyl-sn-glycerol 3-phosphate [cytosol] → ADP [cytosol] + H+ [cytosol] + Phosphate [cytosol] + 1,2-ditetradec-7-enoyl-sn-glycerol 3-phosphate [periplasm] | several | - | KCR01S_RS08545 [WP_061282090_1] or msbA [WP_061283714_1] | -
Phosphatidate transport via ABC system (n-C16:0, periplasm) | ATP [cytosol] + H2O [cytosol] + 1,2-dihexadecanoyl-sn-glycerol 3-phosphate [cytosol] → ADP [cytosol] + H+ [cytosol] + Phosphate [cytosol] + 1,2-dihexadecanoyl-sn-glycerol 3-phosphate [periplasm] | several | - | KCR01S_RS08545 [WP_061282090_1] or msbA [WP_061283714_1] | -
Phosphatidate transport via ABC system (n-C16:1, periplasm) | ATP [cytosol] + H2O [cytosol] + 1,2-dihexadec-9-enoyl-sn-glycerol 3-phosphate [cytosol] → ADP [cytosol] + H+ [cytosol] + Phosphate [cytosol] + 1,2-dihexadec-9-enoyl-sn-glycerol 3-phosphate [periplasm] | several | - | KCR01S_RS08545 [WP_061282090_1] or msbA [WP_061283714_1] | -
Phosphatidate transport via ABC system (n-C18:0, periplasm) | ATP [cytosol] + H2O [cytosol] + 1,2-dioctadecanoyl-sn-glycerol 3-phosphate [cytosol] → ADP [cytosol] + H+ [cytosol] + Phosphate [cytosol] + 1,2-dioctadecanoyl-sn-glycerol 3-phosphate [periplasm] | several | - | KCR01S_RS08545 [WP_061282090_1] or msbA [WP_061283714_1] | -
Phosphatidate transport via ABC system (n-C18:1, periplasm) | ATP [cytosol] + H2O [cytosol] + 1,2-dioctadec-11-enoyl-sn-glycerol 3-phosphate [cytosol] → ADP [cytosol] + H+ [cytosol] + Phosphate [cytosol] + 1,2-dioctadec-11-enoyl-sn-glycerol 3-phosphate [periplasm] | several | - | KCR01S_RS08545 [WP_061282090_1] or msbA [WP_061283714_1] | -
Phenylacetic acid transport via sodium symport MSF | Sodium [periplasm] + Phenylacetic acid [periplasm] ⇌ Sodium [cytosol] + Phenylacetic acid [cytosol] | several | - | - | -
Phosphatidylethanolamine transport via ABC system (n-C12:0, periplasm) | ATP [cytosol] + H2O [cytosol] + Phosphatidylethanolamine (didodecanoyl, n-C12:0) [cytosol] → ADP [cytosol] + H+ [cytosol] + Phosphate [cytosol] + Phosphatidylethanolamine (didodecanoyl, n-C12:0) [periplasm] | several | - | KCR01S_RS08545 [WP_061282090_1] or msbA [WP_061283714_1] | -
Phosphatidylethanolamine transport via ABC system (n-C14:0, periplasm) | ATP [cytosol] + H2O [cytosol] + Phosphatidylethanolamine (ditetradecanoyl, n-C14:0) [cytosol] → ADP [cytosol] + H+ [cytosol] + Phosphate [cytosol] + Phosphatidylethanolamine (ditetradecanoyl, n-C14:0) [periplasm] | several | - | KCR01S_RS08545 [WP_061282090_1] or msbA [WP_061283714_1] | -
Phosphatidylethanolamine transport via ABC system (n-C14:1, periplasm) | ATP [cytosol] + H2O [cytosol] + Phosphatidylethanolamine (ditetradec-7-enoyl, n-C14:1) [cytosol] → ADP [cytosol] + H+ [cytosol] + Phosphate [cytosol] + Phosphatidylethanolamine (ditetradec-7-enoyl, n-C14:1) [periplasm] | several | - | KCR01S_RS08545 [WP_061282090_1] or msbA [WP_061283714_1] | -